Vitamin B2 metabolism in Staphylococcus aureus M1036
Subsystem of AGORA2 Staphylococcus aureus M1036, a genome-scale metabolic model of Staphylococcus aureus M1036, version 2.01. It holds 14 reactions and 13 genes.

1. 3,4-Dihydroxy-2-butanone-4-phosphate synthase, EC 4.1.99.12
   D-ribulose 5-phosphate(2-) -> 3,4-dihydroxy-2-butanone 4-phosphate + Formate + H+  (cytosol)
   Genes: 1158711.3.1374_6.peg

2. riboflavin synthase, EC 2.5.1.9
   4-(1-D-Ribitylamino)-5-aminouracil + 3,4-dihydroxy-2-butanone 4-phosphate -> 6,7-Dimethyl-8-(1-D-ribityl)lumazine + 2 H2O + phosphate  (cytosol)
   Genes: 1158711.3.1373_8.peg

3. riboflavin synthase, EC 2.5.1.9
   2 6,7-Dimethyl-8-(1-D-ribityl)lumazine -> 4-(1-D-Ribitylamino)-5-aminouracil + Riboflavin  (cytosol)
   Genes: 1158711.3.1375_10.peg

4. Riboflavin Kinase, EC 2.7.1.26
   ATP + Riboflavin -> ADP + FMN + H+  (cytosol)
   Genes: 1158711.3.814_17_19.peg

5. FMN Adenylyltransferase, EC 2.7.7.2
   ATP + FMN + H+ -> FAD + Diphosphate  (cytosol)
   Genes: 1158711.3.814_17_19.peg

6. FMN reductase, EC 1.5.1.29
   FMN + H+ + NADH -> Reduced FMN + NAD+  (cytosol)
   Genes: U59_RS17465

7. diaminohydroxyphosphoribosylaminopryrimidine deaminase (25drapp), EC 3.5.4.26
   2,5-Diamino-6-(ribosylamino)-4-(3H)-pyrimidinone 5-phosphate + H2O + H+ -> 5-Amino-6-(5-phosphoribosylamino)uracil + Ammonium  (cytosol)
   Genes: 1158711.3.1376_2_5.peg

8. 5-amino-6-(5-phosphoribosylamino)uracil reductase, EC 1.1.1.193
   5-Amino-6-(5-phosphoribosylamino)uracil + H+ + NADPH -> 5-Amino-6-(5-phosphoribitylamino)uracil + NADP+  (cytosol)
   Genes: 1158711.3.1376_2_5.peg

9. pyrimidine phosphatase, EC 3.1.3.-
   5-Amino-6-(5-phosphoribitylamino)uracil + H2O -> 4-(1-D-Ribitylamino)-5-aminouracil + phosphate  (cytosol)
   Genes: 1158711.3.462.peg

10. Ferroxidase, EC 1.16.3.1
   4 Fe2+ + 4 H+ + O2 -> 4 Fe3+ + 2 H2O  (cytosol)
   Genes: U59_RS13020

11. GTP cyclohydrolase II, EC 3.5.4.25
   GTP + 3 H2O -> 2,5-Diamino-6-hydroxy-4-(5-phosphoribosylamino)-pyrimidine + Formate + 2 H+ + Diphosphate  (cytosol)
   Genes: 1158711.3.1374_6.peg

12. diaminohydroxyphosphoribosylaminopyrimidine deaminase, EC 3.5.4.26
   2,5-Diamino-6-hydroxy-4-(5-phosphoribosylamino)-pyrimidine + H2O + H+ -> 5-Amino-6-(5-phosphoribosylamino)uracil + Ammonium  (cytosol)
   Genes: U59_RS11120 and U59_RS11120

13. GTP diphosphokinase, EC 2.7.6.5
   ATP + GTP -> AMP + Guanosine 3-diphosphate 5-triphosphate + H+  (cytosol)
   Genes: U59_RS10470 or (U59_RS06795 or U59_RS14825)

14. 5-Nucleotidase (dTMP), EC 3.1.3.35, 3.1.3.5, 3.1.3.89
   H2O + NMN -> phosphate + N-Ribosylnicotinamide  (cytosol)
   Genes: U59_RS15965